glucosinolate biosynthesis from pentahomomethionine in an organism or community that the file does not name
Subsystem of agita_genomic (mishakula-group/Dechloromonas_agitata_GSM), a genome-scale metabolic model of an organism or community that the file does not name. It holds 5 reactions and 3 genes.

1. L-Cysteine hydrogen-sulfide-lyase (deaminating; pyruvate-forming), EC 4.4.1.13, 4.4.1.6, 4.4.1.8
   H2O-c0 + L-Cysteine-c0 → H+-c0 + Pyruvate-c0 + NH3-c0 + H2S-c0  (cytosol)
   Genes: NZ_KI912532_1_3148521_3149789 or NZ_KI912532_1_89963_88911

2. L-Cystine L-Cysteine-lyase (deaminating), EC 4.4.1.13, 4.4.1.6, 4.4.1.8
   H2O-c0 + L-Cystine-c0 ⇌ Pyruvate-c0 + NH3-c0 + Thiocysteine-c0  (cytosol)
   Genes: NZ_KI912532_1_3148521_3149789 or NZ_KI912532_1_89963_88911

3. Cystathionine L-homocysteine-lyase (deaminating), EC 4.4.1.13, 4.4.1.6, 4.4.1.8
   H2O-c0 + Cystathionine → Pyruvate-c0 + NH3-c0 + Homocysteine-c0  (cytosol)
   Genes: NZ_KI912532_1_3148515_3149783 or NZ_KI912532_1_89963_88911

4. Selenocystathionine L-homocysteine-lyase (deaminating), EC 4.4.1.13, 4.4.1.6, 4.4.1.8
   H2O-c0 + Selenocystathionine-c0 → Pyruvate-c0 + NH3-c0 + Selenohomocysteine-c0  (cytosol)
   Genes: NZ_KI912532_1_3148515_3149783 or NZ_KI912532_1_89963_88911

5. L-cystathionine L-homocysteine-lyase (deaminating; pyruvate-forming), EC 4.4.1.13, 4.4.1.6, 4.4.1.8
   H2O-c0 + L-Cystathionine-c0 → Pyruvate-c0 + NH3-c0 + Homocysteine-c0  (cytosol)
   Genes: NZ_KI912532_1_3148515_3149783 or NZ_KI912532_1_89963_88911

Genes: NZ_KI912532_1_3148521_3149789, NZ_KI912532_1_89963_88911, NZ_KI912532_1_3148515_3149783